Carbohydrates and related molecules in an organism or community that the file does not name
Subsystem of lane122s000530_shovill (franciscozorrilla/soil_auxo), a genome-scale metabolic model of an organism or community that the file does not name. It holds 16 reactions and 13 genes.
The model file names no subsystems; reactions are grouped by the subsystem or pathway that their identifiers have in BiGG, VMH, KEGG or MetaCyc, so a group may be only a fragment of its pathway.

1. Aldehyde dehydrogenase  propanal  NAD (ALDD3)
   H2O + Nicotinamide adenine dinucleotide + Propanal => 2 H+ + Nicotinamide adenine dinucleotide - reduced + Propionate (n-C3:0)  (cytosol)
   Genes: contig00006_38 or contig00009_84

2. Aldehyde dehydrogenase  aminoacetaldehyde  NAD (ALDD31_1)
   Aminoacetaldehyde C2H5NO + H2O + Nicotinamide adenine dinucleotide => Glycine + 2 H+ + Nicotinamide adenine dinucleotide - reduced  (cytosol)
   Genes: contig00006_38 or contig00009_84

3. Aldehyde dehydrogenase  methylmalonate semialdehyde  NAD (ALDD4x)
   H2O + S Methylmalonate semialdehyde + Nicotinamide adenine dinucleotide => 2 H+ + Methylmalonate + Nicotinamide adenine dinucleotide - reduced  (cytosol)
   Genes: contig00006_38 or contig00009_84

4. Aldehyde dehydrogenase  hexanal  NAD (ALDD6), EC 1.2.1.3, 1.2.1.36, 1.2.1.48, 1.2.1.5
   H2O + Hexanal + Nicotinamide adenine dinucleotide => 2 H+ + Hexanoate (n-C6:0) + Nicotinamide adenine dinucleotide - reduced  (cytosol)
   Genes: contig00006_38 or contig00009_84

5. Arabinose reductase (ARABRr), EC 1.1.1.2, 1.1.1.21
   L-Arabinose + H+ + Nicotinamide adenine dinucleotide phosphate - reduced <=> L Arabinitol + Nicotinamide adenine dinucleotide phosphate  (cytosol)
   Genes: contig00009_101

6. Beta glucosidase  cellobiose (BG_CELLB), EC 3.2.1.21, 3.2.1.74
   Cellobiose + H2O => 2 D-Glucose  (extracellular space)
   Genes: contig00002_122

7. Beta glucosidase  methyl alpha D glucoside (BG_MADG), EC 3.2.1.21
   H2O + Alpha Methyl D glucoside => D-Glucose + Methanol  (extracellular space)
   Genes: contig00002_122

8. Beta glucosidase (BG_MBDG), EC 3.2.1.21
   H2O + Beta Methylglucoside => D-Glucose + Methanol  (extracellular space)
   Genes: contig00002_122

9. Glucarate dehydratase (GLCRD_1), EC 4.2.1.40
   D-Glucarate => 5 Dehydro 4 deoxy D glucarate + H2O  (cytosol)

10. 5 dehydro 4 deoxyglucarate aldolase (GLCRAL_1), EC 4.1.2.20
   5 Dehydro 4 deoxy D glucarate => 2 Hydroxy 3 oxopropanoate + Pyruvate  (cytosol)

11. 2 hydroxy 3 oxopropionate reductase  NAD (HOXPRx), EC 1.1.1.60
   (R)-Glycerate + Nicotinamide adenine dinucleotide <=> 2 Hydroxy 3 oxopropanoate + H+ + Nicotinamide adenine dinucleotide - reduced  (cytosol)
   Genes: contig00008_13

12. Gluconokinase (GNKr), EC 2.7.1.12
   ATP + D Gluconate <=> 6-Phospho-D-gluconate + ADP + H+  (cytosol)
   Genes: contig00004_24

13. Maltodextrin glucosidase  dextrin (MLTG6)
   Dextrin + 2 H2O => 2 D-Glucose  (cytosol)
   Genes: contig00001_836

14. B phosphoglucomutase (PGMT_B), EC 5.4.2.6
   Beta D glucose 6 phosphate <=> Beta D Glucose 1 phosphate  (cytosol)
   Genes: contig00001_107

15. Salicin 6 phosphate glucohydrolase (S6PG), EC 3.2.1.86
   H2O + Salicin 6-phosphate => 2 Hydroxymethyl phenol + D-Glucose 6-phosphate  (cytosol)
   Genes: contig00002_131 or contig00002_84

16. Succinate dehydrogenase (SUCD5_BS)
   Flavin adenine dinucleotide reduced [cytosol] + 2 H+ [extracellular space] + Menaquinone 7 [cytosol] => Flavin adenine dinucleotide oxidized [cytosol] + 2 H+ [cytosol] + Menaquinol 7 [cytosol]
   Genes: contig00001_418 and contig00001_419 and contig00001_420